Cupriavidus_0 (cgj-tang/MAMBO_MCMC_run): Phenylalanine metabolism
Organism: an organism or community that the file does not name
11 reactions and 21 genes.
The model file names no subsystems; reactions are grouped by the subsystem or pathway that their identifiers have in BiGG, VMH, KEGG or MetaCyc, so a group may be only a fragment of its pathway.

1. 2-oxopent-4-enoate hydratase, EC 4.2.1.80
   H2O + Oxopent-4-enoate -> 4-Hydroxy-2-oxovalerate  (cytosol_0)
   Genes: (kb|g.551.peg.5316) or (kb|g.551.peg.5693) or (kb|g.551.peg.5906) or (kb|g.551.peg.6510)

2. 4-hydroxy-2-oxopentanoate pyruvate-lyase, EC 4.1.3.39
   Pyruvate + Acetaldehyde <-> 4-Hydroxy-2-oxovalerate  (cytosol_0)
   Genes: kb|g.551.peg.6546

3. 3-hydroxycinnamate hydroxylase, EC 1.14.13.127
   NADH + O2 + H+ + 3-Coumaric acid -> H2O + NAD + 2,3-dihydroxicinnamic acid  (cytosol_0)
   Genes: (kb|g.551.peg.6046) or (kb|g.551.peg.5469) or (kb|g.551.peg.6471)

4. 2,3-dihydroxycinnamate 1,2-dioxygenase, EC 1.13.11.16
   O2 + 2,3-dihydroxicinnamic acid -> H+ + 2-Hydroxy-6-ketononatrienedioate  (cytosol_0)
   Genes: kb|g.551.peg.6403

5. (S)-3-hydroxyacyl-CoA:NAD+ oxidoreductase, EC 1.1.1.157, 1.1.1.35
   NAD + (3S)-3-Hydroxyadipyl-CoA <-> NADH + H+ + 3-Oxoadipyl-CoA  (cytosol_0)
   Genes: unknown gene and ((kb|g.551.peg.430) or (kb|g.551.peg.3329) or (kb|g.551.peg.1548) or (kb|g.551.peg.5430) or (kb|g.551.peg.678) or (kb|g.551.peg.4915))

6. 3-(2-hydroxyphenyl)propanoate,NADH2:oxygen, EC 1.14.13.4
   NADH + O2 + H+ + Melilotate -> H2O + NAD + 2,3-Dihydroxyphenylpropanoate  (cytosol_0)
   Genes: (kb|g.551.peg.6046) or (kb|g.551.peg.5469) or (kb|g.551.peg.6471)

7. 2,3-dihydroxypheylpropionate 1,2-dioxygenase, EC 1.13.11.16
   O2 + 2,3-Dihydroxyphenylpropanoate -> H+ + 2-Hydroxy-6-oxonona-2,4-diene-1,9-dioate  (cytosol_0)
   Genes: kb|g.551.peg.6403

8. L-Phenylalanine,tetrahydrobiopterin:oxygen oxidoreductase, EC 1.14.16.1
   O2 + L-Phenylalanine + Tetrahydrobiopterin -> H2O + L-Tyrosine + Dihydrobiopterin  (cytosol_0)
   Genes: kb|g.551.peg.3840

9. 3-(3-hydroxy-phenyl)propionate hydroxylase, EC 1.14.13.127
   NADH + O2 + H+ + Dihydro-3-coumaric acid -> H2O + NAD + 2,3-Dihydroxyphenylpropanoate  (cytosol_0)
   Genes: (kb|g.551.peg.6046) or (kb|g.551.peg.5469) or (kb|g.551.peg.6471)

10. L-Phenylalanine:2-oxoglutarate aminotransferase, EC 2.6.1.1, 2.6.1.5, 2.6.1.57
   2-Oxoglutarate + L-Phenylalanine <-> L-Glutamate + Phenylpyruvate  (cytosol_0)
   Genes: (kb|g.551.peg.3906) and (kb|g.551.peg.2110)

11. Phenylpyruvate:oxygen oxidoreductase (hydroxylating,decarboxylating), EC 1.13.11.27
   O2 + Phenylpyruvate -> CO2 + 2-Hydroxyphenylacetate  (cytosol_0)
   Genes: (kb|g.551.peg.5331) or (kb|g.551.peg.5943) or (kb|g.551.peg.4279)